Nicotinate and nicotinamide metabolism in Methylomonas methanica MC09
Subsystem of KBase model GCF_000214665.1, a genome-scale metabolic model of Methylomonas methanica MC09. It holds 11 reactions and 10 genes.
The model file names no subsystems; reactions are grouped by the subsystem or pathway that their identifiers have in BiGG, VMH, KEGG or MetaCyc, so a group may be only a fragment of its pathway.

1. Nicotinamide ribonucleotide phosphohydrolase (rxn01670_c0), EC 3.1.3.5
   H2O + Nicotinamide ribonucleotide -> Phosphate + N-Ribosylnicotinamide  (cytosol)
   Genes: METME_RS21580 and METME_RS08275

2. NADPH:NAD+ oxidoreductase (B-specific) (rxn00083_c0), EC 1.6.1.1, 1.6.1.2, 1.6.1.3
   NAD + NADPH <-> NADH + NADP  (cytosol)
   Genes: METME_RS11480 or METME_RS11475

3. ATP:NAD+ 2'-phosphotransferase (rxn00077_c0), EC 2.7.1.23
   ATP + NAD <-> NADP + ADP + H+  (cytosol)
   Genes: METME_RS06970

4. L-aspartate:oxygen oxidoreductase (rxn00338_c0), EC 1.4.3.16
   O2 + L-Aspartate -> H2O2 + H+ + Iminoaspartate  (cytosol)
   Genes: METME_RS14050

5. glycerone phosphate:iminosuccinate alkyltransferase (cyclizing) (rxn02988_c0), EC 2.5.1.72
   Glycerone-phosphate + Iminoaspartate -> 2 H2O + Phosphate + Quinolinate  (cytosol)
   Genes: METME_RS18565

6. Nicotinate-nucleotide:pyrophosphate phosphoribosyltransferase (carboxylating) (rxn02402_c0), EC 2.4.2.19
   H+ + PRPP + Quinolinate -> CO2 + PPi + Nicotinate ribonucleotide  (cytosol)
   Genes: METME_RS21780

7. Nicotinate D-ribonucleotide phosphohydrolase (rxn02400_c0), EC 3.1.3.5
   H2O + Nicotinate ribonucleotide -> Phosphate + Nicotinate D-ribonucleoside  (cytosol)
   Genes: METME_RS21580 and METME_RS08275

8. ATP:nicotinamide-nucleotide adenylyltransferase (rxn02155_c0), EC 2.7.7.1, 2.7.7.18
   ATP + Nicotinate ribonucleotide <-> PPi + Deamido-NAD  (cytosol)
   Genes: METME_RS08105

9. Deamido-NAD+:L-glutamine amido-ligase (AMP-forming) (rxn00190_c0), EC 6.3.5.1
   H2O + ATP + L-Glutamine + Deamido-NAD -> NAD + PPi + AMP + L-Glutamate + 2 H+  (cytosol)
   Genes: METME_RS02680

10. deamido-NAD+:ammonia ligase (AMP-forming) (rxn00138_c0), EC 6.3.1.5, 6.3.5.1
   ATP + NH3 + Deamido-NAD -> NAD + PPi + AMP + 2 H+  (cytosol)
   Genes: METME_RS02680

11. Nicotinate D-ribonucleotide:diphosphate phosphoribosyltransferase (rxn01265_c0), EC 2.4.2.11
   PRPP + Niacin -> PPi + Nicotinate ribonucleotide  (cytosol)